One subsystem of output_orthofinder_from_CFT073 (PaulineGHG/aucomana), a genome-scale metabolic model of an organism or community that the file does not name: 8 reactions and 12 genes.

1. Enolase
   2-phospho-D-glycerate <=> H2O + phosphoenolpyruvate  (cytosol)
   Genes: SF2794

2. Phosphoenolpyruvate carboxylase
   phosphoenolpyruvate + hydrogencarbonate => phosphate + oxaloacetate  (cytosol)
   Genes: SF4033

3. Pyruvate kinase I
   H+ + phosphoenolpyruvate + ADP => pyruvate + ATP  (cytosol)
   Genes: (SF1705) or (SF1864)

4. Phosphoenolpyruvate synthase
   H2O + ATP + pyruvate <=> 2 H+ + phosphate + phosphoenolpyruvate + AMP  (cytosol)
   Genes: SF1528

5. Probable phosphoglycerate mutase 2
   2-phospho-D-glycerate <=> 3-phospho-D-glycerate  (cytosol)
   Genes: (SF3651) or (SF4427) or (SF0549)

6. Fructose-bisphosphate aldolase class II
   β-D-fructose 1,6-bisphosphate <=> glycerone phosphate + D-glyceraldehyde 3-phosphate  (cytosol)
   Genes: (SF2910) or (SF2159)

7. Triosephosphate isomerase
   D-glyceraldehyde 3-phosphate <=> glycerone phosphate  (cytosol)
   Genes: SF3997

8. Glucose-6-phosphate isomerase
   D-glucopyranose 6-phosphate <=> β-D-fructofuranose 6-phosphate  (cytosol)
   Genes: SF4180

Genes: SF2794, SF3651, SF4427, SF0549, SF2910, SF2159, SF4033, SF1705, SF1864, SF1528, SF4180, SF3997

Subsystem: gluconeogenesis II (Methanobacterium thermoautotrophicum)